Purine metabolism in Azotobacter vinelandii DJ
Subsystem of KBase model GCF_000021045.1, a genome-scale metabolic model of Azotobacter vinelandii DJ. It holds 57 reactions and 47 genes.
The model file names no subsystems; reactions are grouped by the subsystem or pathway that their identifiers have in BiGG, VMH, KEGG or MetaCyc, so a group may be only a fragment of its pathway.

1. guanosine-3',5'-bis(diphosphate) 3'-diphosphohydrolase (rxn00242_c0), EC 3.1.7.2
   H2O + Guanosine 3',5'-bis(diphosphate) -> PPi + GDP  (cytosol)
   Genes: AVIN_RS16900 and AVIN_RS01360
   KEGG R00336

2. ATP:AMP phosphotransferase (rxn00097_c0), EC 2.7.4.3
   ATP + AMP + H+ <-> 2 ADP  (cytosol)
   Genes: AVIN_RS17910
   KEGG R00127

3. AMP phosphoribohydrolase (rxn00131_c0), EC 3.2.2.4
   H2O + AMP <-> ribose-5-phosphate + Adenine  (cytosol)
   Genes: AVIN_RS04295
   KEGG R00182

4. Adenosine:phosphate alpha-D-ribosyltransferase (rxn01138_c0), EC 2.4.2.1
   Phosphate + Adenosine <-> Adenine + Ribose 1-phosphate  (cytosol)
   Genes: AVIN_RS22120
   KEGG R01561

5. Deoxyadenosine:orthophosphate ribosyltransferase (rxn01859_c0), EC 2.4.2.1
   Phosphate + Deoxyadenosine <-> Adenine + deoxyribose-1-phosphate  (cytosol)
   Genes: AVIN_RS22120
   KEGG R02557

6. Deoxyguanosine:orthophosphate ribosyltransferase (rxn01446_c0), EC 2.4.2.1, 2.4.2.4
   Phosphate + Deoxyguanosine <-> Guanine + deoxyribose-1-phosphate  (cytosol)
   Genes: AVIN_RS22120
   KEGG R01969

7. guanosine:phosphate alpha-D-ribosyltransferase (rxn01548_c0), EC 2.4.2.1, 2.4.2.15
   Phosphate + Guanosine <-> Guanine + Ribose 1-phosphate  (cytosol)
   Genes: AVIN_RS22120
   KEGG R02147

8. GMP:diphosphate 5-phospho-alpha-D-ribosyltransferase (rxn00915_c0), EC 2.4.2.22, 2.4.2.7, 2.4.2.8
   PRPP + Guanine -> PPi + H+ + GMP  (cytosol)
   Genes: AVIN_RS18835
   KEGG R01229

9. Guanosine 5'-monophosphate phosphohydrolase (rxn00913_c0), EC 3.1.3.5
   H2O + GMP -> Phosphate + Guanosine  (cytosol)
   Genes: AVIN_RS00115
   KEGG R01227

10. ATP:GMP phosphotransferase (rxn00239_c0), EC 2.7.4.8
   ATP + H+ + GMP <-> ADP + GDP  (cytosol)
   Genes: AVIN_RS03645 and AVIN_RS01370
   KEGG R00332

11. Guanine aminohydrolase (rxn01225_c0), EC 3.5.4.3
   H2O + H+ + Guanine -> NH3 + XAN  (cytosol)
   Genes: AVIN_RS10185
   KEGG R01676

12. hypoxanthine:NAD+ oxidoreductase (rxn01297_c0), EC 1.17.1.4
   H2O + NAD + HYXN <-> NADH + H+ + XAN  (cytosol)
   Genes: AVIN_RS10195 or AVIN_RS10200 or AVIN_RS10200
   KEGG R01768

13. xanthine:NAD+ oxidoreductase (rxn01522_c0), EC 1.1.1.204, 1.17.1.4
   H2O + NAD + XAN -> NADH + H+ + Urate  (cytosol)
   Genes: AVIN_RS10200 and AVIN_RS10195
   KEGG R02103

14. XMP:pyrophosphate phosphoribosyltransferase (rxn01544_c0), EC 2.4.2.22, 2.4.2.8
   PRPP + XAN -> PPi + H+ + XMP  (cytosol)
   Genes: AVIN_RS18835 or AVIN_RS21920
   KEGG R02142

15. Xanthosine 5'-phosphate phosphohydrolase (rxn01961_c0), EC 3.1.3.5
   H2O + XMP -> Phosphate + Xanthosine  (cytosol)
   Genes: AVIN_RS00115
   KEGG R02719

16. Xanthosine:orthophosphate ribosyltransferase (rxn01649_c0), EC 2.4.2.-, 2.4.2.1
   Phosphate + Xanthosine <-> XAN + Ribose 1-phosphate  (cytosol)
   Genes: AVIN_RS22120
   KEGG R02297

17. inosine:phosphate alpha-D-ribosyltransferase (rxn01358_c0), EC 2.4.2.1, 2.4.2.15
   Phosphate + Inosine <-> HYXN + Ribose 1-phosphate  (cytosol)
   Genes: AVIN_RS22120
   KEGG R01863

18. IMP:diphosphate phospho-D-ribosyltransferase (rxn00836_c0), EC 2.4.2.8
   PRPP + HYXN -> PPi + H+ + IMP  (cytosol)
   Genes: AVIN_RS18835
   KEGG R01132

19. IMP:L-aspartate ligase (GDP-forming) (rxn00838_c0), EC 6.3.4.4
   GTP + L-Aspartate + IMP -> Phosphate + GDP + 2 H+ + Adenylosuccinate  (cytosol)
   Genes: AVIN_RS03540
   KEGG R01135

20. N6-(1,2-dicarboxyethyl)AMP AMP-lyase (fumarate-forming) (rxn00800_c0), EC 4.3.2.2
   Adenylosuccinate <-> AMP + Fumarate  (cytosol)
   Genes: AVIN_RS12955 and AVIN_RS09745
   KEGG R01083

21. 1-(5'-Phosphoribosyl)-5-amino-4-(N-succinocarboxamide)-imidazole AMP-lyase (rxn03136_c0), EC 4.3.2.2
   SAICAR <-> H+ + Fumarate + AICAR  (cytosol)
   Genes: AVIN_RS12955 and AVIN_RS09745
   KEGG R04559

22. 10-Formyltetrahydrofolate:5'-phosphoribosyl-5-amino-4-imidazolecarboxamide formyltransferase (rxn03137_c0), EC 2.1.2.3
   10-Formyltetrahydrofolate + AICAR <-> Tetrahydrofolate + FAICAR  (cytosol)
   Genes: AVIN_RS03230
   KEGG R04560

23. 10-Formyltetrahydrofolate:5'-phosphoribosylglycinamide formyltransferase (rxn03004_c0), EC 2.1.2.2
   10-Formyltetrahydrofolate + GAR <-> H+ + Tetrahydrofolate + N-Formyl-GAR  (cytosol)
   Genes: AVIN_RS16825
   KEGG R04325

24. 5'-Phosphoribosylformylglycinamide:L-glutamine amido-ligase (ADP-forming) (rxn03084_c0), EC 6.3.5.3
   H2O + ATP + L-Glutamine + N-Formyl-GAR -> ADP + Phosphate + L-Glutamate + H+ + 5'-Phosphoribosylformylglycinamidine  (cytosol)
   Genes: AVIN_RS18085
   KEGG R04463

25. 2-(Formamido)-N1-(5-phosphoribosyl)acetamidine cyclo-ligase (ADP-forming) (rxn02937_c0), EC 6.3.3.1
   ATP + 5'-Phosphoribosylformylglycinamidine <-> ADP + Phosphate + H+ + AIR  (cytosol)
   Genes: AVIN_RS16820
   KEGG R04208

26. IMP 1,2-hydrolase (decyclizing) (rxn00832_c0), EC 2.1.2.3, 3.5.4.10
   H2O + IMP <-> FAICAR  (cytosol)
   Genes: AVIN_RS03230
   KEGG R01127

27. Inosine 5'-monophosphate phosphohydrolase (rxn00831_c0), EC 3.1.3.5, 3.1.3.99
   H2O + IMP -> Phosphate + Inosine  (cytosol)
   Genes: AVIN_RS00115
   KEGG R01126

28. IMP:NAD+ oxidoreductase (rxn00834_c0), EC 1.1.1.205
   H2O + NAD + IMP <-> NADH + H+ + XMP  (cytosol)
   Genes: AVIN_RS18115
   KEGG R01130

29. Xanthosine-5'-phosphate:ammonia ligase (AMP-forming) (rxn00916_c0), EC 6.3.4.1, 6.3.5.2
   ATP + NH3 + XMP -> PPi + AMP + 3 H+ + GMP  (cytosol)
   KEGG R01230

30. Deoxyinosine:orthophosphate ribosyltransferase (rxn01985_c0), EC 2.4.2.1, 2.4.2.4
   Phosphate + Deoxyinosine <-> HYXN + deoxyribose-1-phosphate  (cytosol)
   Genes: AVIN_RS22120
   KEGG R02748

31. 1-(5-Phospho-D-ribosyl)-5-amino-4-imidazolecarboxylate carboxy-lyase (rxn02938_c0), EC 4.1.1.21
   H+ + 5'-Phosphoribosyl-4-carboxy-5-aminoimidazole -> CO2 + AIR  (cytosol)
   Genes: (AVIN_RS00620 and AVIN_RS00615) or AVIN_RS00620 or AVIN_RS00615
   KEGG R04209

32. 2'-Deoxyguanosine 5'-monophosphate phosphohydrolase (rxn01445_c0), EC 3.1.3.5
   H2O + dGMP -> Phosphate + Deoxyguanosine  (cytosol)
   Genes: AVIN_RS00115
   KEGG R01968

33. Allantoate amidinohydrolase (rxn01746_c0), EC 3.5.3.4
   H2O + Allantoate <-> Urea + Ureidoglycolate  (cytosol)
   Genes: AVIN_RS09680
   KEGG R02422

34. Urea amidohydrolase (rxn00101_c0), EC 3.5.1.5
   H2O + 2 H+ + Urea -> CO2 + 2 NH3  (cytosol)
   Genes: (AVIN_RS04485 and AVIN_RS04480 and AVIN_RS04490) or (AVIN_RS04305 and AVIN_RS04310 and AVIN_RS04300 and AVIN_RS04495)
   KEGG R00131

35. (S)-ureidoglycolate amidohydrolase (decarboxylating) (rxn00327_c0), EC 3.5.1.116, 3.5.3.19
   H2O + 2 H+ + Ureidoglycolate -> CO2 + 2 NH3 + Glyoxalate  (cytosol)
   Genes: AVIN_RS09675
   KEGG R00469

36. rxn04457 (rxn04457_c0)
   5-Hydroxy-2-oxo-4-ureido-2,5-dihydro-1H-imidazole-5-carboxylate -> CO2 + (R)-Allantoin  (cytosol)
   KEGG R06605

37. 5-phosphoribosylamine:diphosphate phospho-alpha-D-ribosyltransferase (glutamate-amidating) (rxn00790_c0), EC 2.4.2.14
   H2O + L-Glutamine + PRPP -> PPi + L-Glutamate + H+ + 5-Phosphoribosylamine  (cytosol)
   Genes: AVIN_RS15510
   KEGG R01072

38. 5-Phospho-D-ribosylamine:glycine ligase (ADP-forming) (rxn02895_c0), EC 6.3.4.13
   ATP + Glycine + 5-Phosphoribosylamine -> ADP + Phosphate + H+ + GAR  (cytosol)
   Genes: AVIN_RS03225
   KEGG R04144

39. ATP:GDP phosphotransferase (rxn00237_c0), EC 2.7.4.6
   ATP + GDP <-> ADP + GTP  (cytosol)
   Genes: AVIN_RS18370
   KEGG R00330

40. Adenosine 5'-monophosphate phosphohydrolase (rxn00132_c0), EC 3.1.3.5
   H2O + AMP -> Phosphate + Adenosine  (cytosol)
   Genes: AVIN_RS00115
   KEGG R00183

41. Adenosine aminohydrolase (rxn01137_c0), EC 3.5.4.4
   H2O + H+ + Adenosine -> NH3 + Inosine  (cytosol)
   Genes: AVIN_RS10205
   KEGG R01560

42. P1,P4-bis(5'-adenosyl)-tetraphosphate nucleotidebisphosphohydrolase (rxn00095_c0), EC 3.6.1.41
   H2O + AppppA -> 2 ADP  (cytosol)
   Genes: AVIN_RS21390
   KEGG R00125

43. ATP:(d)GMP phosphotransferase (rxn01509_c0), EC 2.7.4.12, 2.7.4.8
   ATP + H+ + dGMP <-> ADP + dGDP  (cytosol)
   Genes: AVIN_RS03645 and AVIN_RS01370
   KEGG R02090

44. ATP:dGDP phosphotransferase (rxn01353_c0), EC 2.7.4.6
   ATP + dGDP <-> ADP + dGTP  (cytosol)
   Genes: AVIN_RS18370
   KEGG R01857

45. 1-(5-Phosphoribosyl)-5-amino-4-carboxyimidazole:L-aspartate ligase (ADP-forming) (rxn03147_c0), EC 6.3.2.6
   ATP + L-Aspartate + 5'-Phosphoribosyl-4-carboxy-5-aminoimidazole -> ADP + Phosphate + H+ + SAICAR  (cytosol)
   Genes: AVIN_RS16075
   KEGG R04591

46. ATP:IDP phosphotransferase (rxn00515_c0), EC 2.7.4.6
   ATP + IDP <-> ADP + ITP  (cytosol)
   Genes: AVIN_RS18370
   KEGG R00722

47. ADPribose ribophosphohydrolase (rxn00775_c0), EC 3.6.1.-, 3.6.1.13, 3.6.1.21
   H2O + ADPribose -> AMP + 2 H+ + ribose-5-phosphate  (cytosol)
   Genes: AVIN_RS20320
   KEGG R01054_C00117xC03736

48. 2'-Deoxyadenosine 5'-diphosphate:oxidized-thioredoxin 2'-oxidoreductase (rxn05231_c0), EC 1.17.4.1
   ADP + trdrd -> H2O + dADP + trdox  (cytosol)
   Genes: AVIN_RS15145 or AVIN_RS15140
   KEGG R02017

49. ATP:dAMP phosphotransferase (rxn01127_c0), EC 2.7.4.11, 2.7.4.3
   ATP + H+ + dAMP <-> ADP + dADP  (cytosol)
   Genes: AVIN_RS17910
   KEGG R01547

50. ATP:dADP phosphotransferase (rxn00839_c0), EC 2.7.4.6
   ATP + dADP <-> ADP + dATP  (cytosol)
   Genes: AVIN_RS18370
   KEGG R01137

51. ATP:sulfate adenylyltransferase (rxn00379_c0), EC 2.7.7.4
   ATP + Sulfate <-> PPi + APS  (cytosol)
   Genes: AVIN_RS05895 or AVIN_RS05900
   KEGG R00529

52. ATP:adenylylsulfate 3'-phosphotransferase (rxn00361_c0), EC 2.7.1.25
   ATP + APS <-> ADP + 3-phosphoadenylylsulfate + H+  (cytosol)
   Genes: AVIN_RS00295 and AVIN_RS05900 and AVIN_RS07440
   KEGG R00509

53. ATP:GTP 3'-diphosphotransferase (rxn00303_c0), EC 2.7.6.5
   ATP + GTP <-> AMP + 2 H+ + Guanosine 5'-triphosphate,3'-diphosphate  (cytosol)
   Genes: AVIN_RS16900 or AVIN_RS01360
   KEGG R00429

54. ATP diphosphate-lyase (cyclizing; 3',5'-cyclic-AMP-forming) (rxn00065_c0), EC 4.6.1.1
   ATP -> PPi + H+ + cAMP  (cytosol)
   Genes: (AVIN_RS14890 and AVIN_RS02290) or (AVIN_RS14890 and AVIN_RS02290)
   KEGG R00089

55. 2'-Deoxyadenosine 5'-monophosphate phosphohydrolase (rxn01507_c0), EC 3.1.3.5
   H2O + dAMP -> Phosphate + Deoxyadenosine  (cytosol)
   Genes: AVIN_RS00115
   KEGG R02088

56. Deoxyadenosine aminohydrolase (rxn01858_c0), EC 3.5.4.4
   H2O + H+ + Deoxyadenosine -> NH3 + Deoxyinosine  (cytosol)
   Genes: AVIN_RS10205
   KEGG R02556

57. 2'-Deoxyguanosine 5'-diphosphate:oxidized-thioredoxin 2'-oxidoreductase (rxn05233_c0), EC 1.17.4.1
   GDP + trdrd -> H2O + dGDP + trdox  (cytosol)
   Genes: AVIN_RS15145 or AVIN_RS15140
   KEGG R02019

Genes: AVIN_RS18835, AVIN_RS22120, AVIN_RS12955, AVIN_RS09745, AVIN_RS10195, AVIN_RS10200, AVIN_RS00295, AVIN_RS05900, AVIN_RS07440, AVIN_RS16900, AVIN_RS01360, AVIN_RS09675, AVIN_RS17910, AVIN_RS00115, AVIN_RS04295, AVIN_RS00620, AVIN_RS00615, AVIN_RS09680, AVIN_RS15510, AVIN_RS18370, AVIN_RS03540, AVIN_RS21390, AVIN_RS03645, AVIN_RS01370, AVIN_RS16075, AVIN_RS21920, AVIN_RS03230, AVIN_RS20320, AVIN_RS03225, AVIN_RS15145, AVIN_RS15140, AVIN_RS05895, AVIN_RS14890, AVIN_RS02290, AVIN_RS04485, AVIN_RS04480, AVIN_RS04490, AVIN_RS04305, AVIN_RS04310, AVIN_RS04300, AVIN_RS04495, AVIN_RS16820, AVIN_RS18115, AVIN_RS18085, AVIN_RS10185, AVIN_RS16825, AVIN_RS10205